Path2Models BMID000000140688: Pentose and glucuronate interconversions
Organism: Thermococcus barophilus (strain DSM 11836 / MP)
2 reactions and 4 genes.
The model assigns no subsystems; reactions are grouped by the KEGG pathway of their KEGG reaction, so a group may be only a fragment of its pathway. Arrows are two-way because the pipeline did not curate directions.

- H2O + 2-dehydro-3-deoxy-D-gluconate <=> D-altronate in the intracellular. D-altronate hydro-lyase (2-dehydro-3-deoxy-D-gluconate-forming) (EC 4.2.1.7), encoded by TERMP_RS00090 or TERMP_RS00095 or MetaCyc_GH3I_18_MONOMER or MetaCyc_GH3I_19_MONOMER.
- H2O + 2-dehydro-3-deoxy-D-gluconate <=> D-mannonate in the intracellular. D-mannonate hydro-lyase (EC 4.2.1.8), encoded by MetaCyc_GH3I_18_MONOMER or MetaCyc_GH3I_19_MONOMER.